S43_minglc_871_04-11-2021 (andreas-wagner-uzh/community-assembly-2022): C5-Branched dibasic acid metabolism
Organism: an organism or community that the file does not name
6 reactions.
The model file names no subsystems; reactions are grouped by the subsystem or pathway that their identifiers have in BiGG, VMH, KEGG or MetaCyc, so a group may be only a fragment of its pathway.

reaction | equation | compartment | EC | gene rule | PMID
rxn02976 | 2-Oxoglutarate + L-threo-3-Methylaspartate => L-Glutamate + Methyloxaloacetate | cytosol | - | - | -
rxn02806 | H2O + Parapyruvate => CO2 + 2 H+ + D-Citramalate | cytosol | - | - | -
(S)-2-Methylmalate hydro-lyase | S-Citramalate <=> H2O + Mesaconate | cytosol | - | - | -
4-Methylene-L-glutamate:ammonia ligase (AMP-forming) | ATP + NH3 + 4-Methylene-L-glutamate <=> PPi + AMP + 4-Methylene-L-glutamine | cytosol | - | - | -
L-Citramalyl-CoA hydro-lyase | L-Citramalyl-CoA <=> H2O + Itaconyl-CoA | cytosol | - | - | -
cis-Aconitate carboxy-lyase | acon-C => CO2 + Itaconate | cytosol | - | - | -